One subsystem of Escherichia_coli_O157:H7_str._Sakai_Metacyc (JunGeng/Microbiota-D3), a genome-scale metabolic model of Escherichia coli O157:H7 str. Sakai: 6 reactions and 13 genes.

1. fumarase;fumarate hydratase;fumarase C;fumarase A;fumarase B, EC 4.2.1.2
   (S)-malate <=> fumarate + H2O  (system)
   Genes: fumA or fumC or fumA or ydhZ or yggD or fumA

2. fumarate reductase, EC 1.3.5.4
   fumarate + MQH2 <=> Menaquinones + succinate  (system)
   Genes: frdD or frdC or frdB or frdA

3. succinyl-CoA synthetase (ADP-forming);succinate-CoA ligase;Succinyl-CoA ligase;succinyl-CoA ligase, EC 6.2.1.5
   ATP + CoA + succinate <=> ADP + phosphate + succinyl-CoA  (system)
   Genes: sucC or sucD

4. citrate hydro-lyase;citrate dehydratase;citrate hydro-lyase (cis-aconitate-forming);aconitase;aconitate hydratase;Cytoplasmic aconitate hydratase
   citrate <=> cis-aconitate + H2O  (system)
   Genes: acnB or acnA

5. D-threo-isocitrate hydro-lyase (cis-aconitate-forming);aconitate hydratase;aconitase
   cis-aconitate + H2O <=> D-threo-isocitrate  (system)
   Genes: acnB or acnA

6. malate dehydrogenase;malate dehydrogenase (NAD-linked);malate dehydrogenase (NAD), EC 1.1.1.37
   (S)-malate + NAD+ <=> NADH + oxaloacetate + H+  (system)
   Genes: mdh

Genes: fumA, fumC, ydhZ, yggD, acnB, acnA, frdD, frdC, frdB, frdA, sucC, sucD, mdh

Subsystem: reductive TCA cycle II